blankName (saracardoso/Metabolic_Models): Beta oxidation of di-unsaturated fatty acids (n-6) (peroxisomal)
Organism: Homo sapiens
19 reactions and 11 genes.

1. MAR03301, EC 1.3.3.6
   linoleoyl-CoA + O2 => H2O2 + trans,cis,cis-2,9,12-octadecatrienoyl-CoA  (peroxisome)
   Genes: ACOX3 or ACOX1
   Evidence: PMID 8973539, 10407780, 11356167

2. MAR03302, EC 4.2.1.17
   H2O + trans,cis,cis-2,9,12-octadecatrienoyl-CoA => (3S)-3-hydroxylinoleoyl-CoA  (peroxisome)
   Genes: HADHA and EHHADH and ECI1 and ECI2
   Evidence: PMID 9920399, 10407780, 7923814, 9568246

3. MAR03304, EC 1.1.1.35, 1.1.1.211
   (3S)-3-hydroxylinoleoyl-CoA + NAD+ => 3-oxolinoleoyl-CoA + H+ + NADH  (peroxisome)
   Genes: ACAA1 and EHHADH and HSD17B4
   Evidence: PMID 7846063

4. MAR03305, EC 2.3.1.16
   3-oxolinoleoyl-CoA + CoA => acetyl-CoA + cis,cis-palmito-7,10-dienoyl-CoA  (peroxisome)
   Genes: ACAA1 and MYO5B
   Evidence: PMID 10407780, 9920399, 7923814, 9568246

5. MAR03306, EC 1.3.3.6
   cis,cis-palmito-7,10-dienoyl-CoA + O2 => H2O2 + trans,cis,cis-2,7,10-hexadecatrienoyl-CoA  (peroxisome)
   Genes: ACOX3 or ACOX1
   Evidence: PMID 8973539, 10407780, 11356167

6. MAR03307, EC 4.2.1.17
   H2O + trans,cis,cis-2,7,10-hexadecatrienoyl-CoA => (3S)-3-hydroxy-cis,cis-palmito-7,10-dienoyl-CoA  (peroxisome)
   Genes: HADHA and EHHADH and ECI1 and ECI2
   Evidence: PMID 9920399, 9568246, 7923814, 10407780, 7775433, 10407780

7. MAR03309, EC 1.1.1.35, 1.1.1.211
   (3S)-3-hydroxy-cis,cis-palmito-7,10-dienoyl-CoA + NAD+ => 3-oxo-cis,cis-7,10-hexadecadienoyl-CoA + H+ + NADH  (peroxisome)
   Genes: ACAA1 and EHHADH and HSD17B4
   Evidence: PMID 10407780, 7775433

8. MAR03310, EC 2.3.1.16
   3-oxo-cis,cis-7,10-hexadecadienoyl-CoA + CoA => acetyl-CoA + cis,cis-myristo-5,8-dienoyl-CoA  (peroxisome)
   Genes: ACAA1 and MYO5B
   Evidence: PMID 10407780, 9568246, 7923814, 9920399, 7775433, 10407780

9. MAR03311, EC 1.3.3.6
   cis,cis-myristo-5,8-dienoyl-CoA + O2 => H2O2 + trans-2-cis,cis-5,8-tetradecatrienoyl-CoA  (peroxisome)
   Genes: ACOX3 or ACOX1
   Evidence: PMID 8973539, 10407780, 11356167

10. MAR03312, EC 4.2.1.17
   H2O + trans-2-cis,cis-5,8-tetradecatrienoyl-CoA => 3(S)-hydroxy-(5Z,8Z)-tetradecadienoyl-CoA  (peroxisome)
   Genes: HADHA and EHHADH and ECI1 and ECI2
   Evidence: PMID 9920399, 10407780, 7923814, 9568246

11. MAR03314, EC 1.1.1.35, 1.1.1.211
   3(S)-hydroxy-(5Z,8Z)-tetradecadienoyl-CoA + NAD+ => 3-oxo-cis,cis-5,8-tetradecadienoyl-CoA + H+ + NADH  (peroxisome)
   Genes: ACAA1 and EHHADH and HSD17B4
   Evidence: PMID 11451959

12. MAR03315, EC 2.3.1.16
   3-oxo-cis,cis-5,8-tetradecadienoyl-CoA + CoA => acetyl-CoA + cis,cis-3,6-dodecadienoyl-CoA  (peroxisome)
   Genes: ACAA1 and MYO5B
   Evidence: PMID 10407780, 9920399, 7923814, 9568246

13. MAR03316, EC 5.3.3.8
   cis,cis-3,6-dodecadienoyl-CoA => trans,cis-lauro-2,6-dienoyl-CoA  (peroxisome)
   Genes: HADHA and EHHADH and ECI1 and ECI2
   Evidence: PMID 10407780

14. MAR03317, EC 4.2.1.17
   H2O + trans,cis-lauro-2,6-dienoyl-CoA => (3S)-3-hydroxydodec-cis-6-enoyl-CoA  (peroxisome)
   Genes: HADHA and EHHADH and ECI1 and ECI2
   Evidence: PMID 9920399, 10407780, 7923814, 9568246

15. MAR03319, EC 1.1.1.35, 1.1.1.211
   (3S)-3-hydroxydodec-cis-6-enoyl-CoA + NAD+ => 3-oxolaur-6-cis-enoyl-CoA + H+ + NADH  (peroxisome)
   Genes: ACAA1 and EHHADH and HSD17B4

16. MAR03320, EC 2.3.1.16
   3-oxolaur-6-cis-enoyl-CoA + CoA => 4-cis-decenoyl-CoA + acetyl-CoA  (peroxisome)
   Genes: ACAA1 and MYO5B
   Evidence: PMID 7923814, 9920399, 10407780, 9568246

17. MAR03321, EC 1.3.3.6
   4-cis-decenoyl-CoA => 2-trans-4-cis-decadienoyl-CoA + 2 H+  (peroxisome)
   Genes: ACOX3 or ACOX1
   Evidence: PMID 8973539, 10407780, 11356167

18. MAR03322, EC 1.3.1.34
   2-trans-4-cis-decadienoyl-CoA + H+ + NADH => NAD+ + trans-3-decenoyl-CoA  (peroxisome)
   Genes: DECR1 or DECR2
   Evidence: PMID 7775433, 11356164

19. MAR03323, EC 5.3.3.8
   (2E)-decenoyl-CoA <=> trans-3-decenoyl-CoA  (peroxisome)
   Genes: HADHA and EHHADH and ECI1 and ECI2